filtered-Reactions.tbl (DriesClose/Validation-PaRMMoSaHN): detoxification of reactive carbonyls in chloroplasts
Organism: an organism or community that the file does not name
29 reactions and 4 genes.

1. Ethanol:NADP+ oxidoreductase, EC 1.1.1.2
   NADP + Ethanol <=> H+ + NADPH + Acetaldehyde  (cytosol)
   Genes: HFBJIN_09995 or HFBJIN_12605

2. Glycerol:NAD+ oxidoreductase, EC 1.1.1.1
   NAD + Glycerol <=> H+ + NADH + D-Glyceraldehyde  (cytosol)
   Genes: HFBJIN_01535 or HFBJIN_19080

3. Glycerol:NADP+ oxidoreductase, EC 1.1.1.2
   NADP + Glycerol <=> H+ + NADPH + D-Glyceraldehyde  (cytosol)
   Genes: HFBJIN_09995 or HFBJIN_12605 or HFBJIN_19080

4. Xylitol:NADP+ oxidoreductase, EC 1.1.1.21, 1.1.1.139
   NADP + Xylitol <=> H+ + NADPH + Xylose  (cytosol)
   Genes: HFBJIN_19080

5. L-Arabitol:NAD+ 1-oxidoreductase, EC 1.1.1.21, 1.1.1.139
   NAD + L-Lyxitol <=> H+ + NADH + L-Arabinose  (cytosol)
   Genes: HFBJIN_19080

6. L-Arabitol:NADP+ 1-oxidoreductase, EC 1.1.1.21, 1.1.1.139
   NADP + L-Lyxitol <=> H+ + NADPH + L-Arabinose  (cytosol)
   Genes: HFBJIN_19080

7. D-Glucitol:NADP+ 1-oxidoreductase, EC 1.1.1.21, 1.1.1.139
   NADP + Sorbitol <=> H+ + NADPH + D-Glucose  (cytosol)
   Genes: HFBJIN_19080

8. Propane-1,2-diol:NAD+ 1-oxidoreductase, EC 1.1.1.21, 1.1.1.139
   NADP + 1,2-Propanediol <=> H+ + NADPH + Lactaldehyde  (cytosol)
   Genes: HFBJIN_19080

9. Lactaldehyde:NAD+ 1-oxidoreductase, EC 1.1.1.21, 1.1.1.139
   NAD + Lactaldehyde <=> H+ + NADH + 2-Oxopropanal  (cytosol)
   Genes: HFBJIN_19080

10. (R)-Lactaldehyde:NAD+ oxidoreductase, EC 1.1.1.21, 1.1.1.139
   NAD + D-Lactaldehyde <=> H+ + NADH + 2-Oxopropanal  (cytosol)
   Genes: HFBJIN_19080

11. Lactaldehyde:NAD+ 1-oxidoreductase, EC 1.1.1.21, 1.1.1.139
   NAD + L-Lactaldehyde <=> H+ + NADH + 2-Oxopropanal  (cytosol)
   Genes: HFBJIN_19080

12. indole-3-ethanol:NADP+ oxidoreductase, EC 1.1.1.2
   NADP + Tryptophol <=> H+ + NADPH + Indoleacetaldehyde  (cytosol)
   Genes: HFBJIN_09995 or HFBJIN_12605

13. 6-Hydroxyhexanoate:NADP+ oxidoreductase, EC 1.1.1.2
   NADP + 6-Hydroxyhexanoate <=> H+ + NADPH + 6-Oxohexanoate  (cytosol)
   Genes: HFBJIN_09995 or HFBJIN_12605

14. Alditol:NAD+ 1-oxidoreductase, EC 1.1.1.21, 1.1.1.139
   NAD + Alditol <=> H+ + NADH + Aldose  (cytosol)
   Genes: HFBJIN_19080

15. Alditol:NADP+ 1-oxidoreductase, EC 1.1.1.21, 1.1.1.139
   NADP + Alditol <=> H+ + NADPH + Aldose  (cytosol)
   Genes: HFBJIN_19080

16. galactitol:NAD+ 1-oxidoreductase, EC 1.1.1.21, 1.1.1.139
   H+ + NADH + Galactose <=> NAD + Dulcose  (cytosol)
   Genes: HFBJIN_19080

17. galactitol:NADP+ 1-oxidoreductase, EC 1.1.1.21, 1.1.1.139
   H+ + NADPH + Galactose <=> NADP + Dulcose  (cytosol)
   Genes: HFBJIN_19080

18. galactitol:NAD+ 1-oxidoreductase, EC 1.1.1.21, 1.1.1.139
   H+ + NADH + beta D-Galactose <=> NAD + Dulcose  (cytosol)
   Genes: HFBJIN_19080

19. galactitol:NAD+ 1-oxidoreductase, EC 1.1.1.21, 1.1.1.139
   H+ + NADH + alpha-D-Galactose <=> NAD + Dulcose  (cytosol)
   Genes: HFBJIN_19080

20. galactitol:NADP+ 1-oxidoreductase, EC 1.1.1.21, 1.1.1.139
   H+ + NADPH + beta D-Galactose <=> NADP + Dulcose  (cytosol)
   Genes: HFBJIN_19080

21. galactitol:NADP+ 1-oxidoreductase, EC 1.1.1.21, 1.1.1.139
   H+ + NADPH + alpha-D-Galactose <=> NADP + Dulcose  (cytosol)
   Genes: HFBJIN_19080

22. xylitol:NADP+ oxidoreductase, EC 1.1.1.21, 1.1.1.139
   NADP + Xylitol <=> H+ + NADPH + alpha-D-Xylose  (cytosol)
   Genes: HFBJIN_19080

23. xylitol:NADP+ oxidoreductase, EC 1.1.1.21, 1.1.1.139
   NADP + Xylitol <=> H+ + NADPH + beta-D-Xylose  (cytosol)
   Genes: HFBJIN_19080

24. L-Arabitol:NAD+ 1-oxidoreductase, EC 1.1.1.21, 1.1.1.139
   NAD + L-Lyxitol <=> H+ + NADH + beta-L-Arabinose  (cytosol)
   Genes: HFBJIN_19080

25. L-Arabitol:NADP+ 1-oxidoreductase, EC 1.1.1.21, 1.1.1.139
   NADP + L-Lyxitol <=> H+ + NADPH + beta-L-Arabinose  (cytosol)
   Genes: HFBJIN_19080

26. L-Arabitol:NAD+ 1-oxidoreductase, EC 1.1.1.21, 1.1.1.139
   NAD + L-Lyxitol <=> H+ + NADH + alpha-L-Arabinose  (cytosol)
   Genes: HFBJIN_19080

27. L-Arabitol:NADP+ 1-oxidoreductase, EC 1.1.1.21, 1.1.1.139
   NADP + L-Lyxitol <=> H+ + NADPH + alpha-L-Arabinose  (cytosol)
   Genes: HFBJIN_19080

28. Propane-1,2-diol:NAD+ 1-oxidoreductase, EC 1.1.1.21, 1.1.1.139
   NADP + (2S)-propane-1,2-diol <=> H+ + NADPH + L-Lactaldehyde  (cytosol)
   Genes: HFBJIN_19080

29. Propane-1,2-diol:NAD+ 1-oxidoreductase, EC 1.1.1.21, 1.1.1.139
   NADP + (R)-1,2-Propanediol <=> H+ + NADPH + D-Lactaldehyde  (cytosol)
   Genes: HFBJIN_19080

Genes: HFBJIN_09995, HFBJIN_12605, HFBJIN_01535, HFBJIN_19080